bin_001 (David-Lee86/min-com-choc): 5-methylbenzimidazolyl adenosylcobamide biosynthesis from adenosylcobinamide-GDP
Organism: an organism or community that the file does not name
3 reactions and 5 genes.

1. RXN-19306
   β-nicotinate D-ribonucleotide + 5-methylbenzimidazole -> 5-methylbenzimidazole ribotide phosphate + nicotinate + H+  (cytosol)
   Genes: (bin_001_contig10_36877_37311_+) or (bin_001_contig10_37368_37892_+)

2. RXN-19307
   adenosylcobinamide-GDP + 5-methylbenzimidazole ribotide phosphate -> Coα-[α-(5-methylbenzimidazolyl)]-Coβ-adenosylcobamide 5'-phosphate + GMP + H+  (cytosol)
   Genes: bin_001_contig10_37882_38649_+

3. RXN-19324
   Coα-[α-(5-methylbenzimidazolyl)]-Coβ-adenosylcobamide 5'-phosphate + H2O -> Coα-[α-(5-methylbenzimidazolyl)]-Coβ-adenosylcobamide + phosphate  (cytosol)
   Genes: (bin_001_contig3_206439_207086_-) or (bin_001_contig10_38794_39297_-)